Tryptophan metabolism in an organism or community that the file does not name
Subsystem of GCF_916862475 (apachecolab/GEM-Generation-Pipeline), a genome-scale metabolic model of an organism or community that the file does not name. It holds 4 reactions and 3 genes.
The model file names no subsystems; reactions are grouped by the subsystem or pathway that their identifiers have in BiGG, VMH, KEGG or MetaCyc, so a group may be only a fragment of its pathway.

- H+ + L-Tryptophan → CO2 + Tryptamine cytosol in the cytosol. L-Tryptophan decarboxy-lyase (EC 4.1.1.28), no gene assigned.
- H2O + O2 + Tryptamine cytosol → Hydrogen peroxide + Indole 3 acetaldehyde + Ammonium in the cytosol. Tryptamine:oxygen oxidoreductase(deaminating)(flavin-containing) (EC 1.4.3.21, 1.4.3.22, 1.4.3.4, 1.4.3.5, 1.4.3.6, 1.5.3.17), encoded by WP_228942906.1.
- H2O + Indole 3 acetaldehyde + NAD+ → 2 H+ + Indole 3 acetate + NADH in the cytosol. Aldehyde dehydrogenase (indole-3-acetaldehyde, NAD) (EC 1.2.1.3), encoded by WP_228941357.1 or WP_228941949.1.
- 2 Oxoadipate + CoA + NAD+ → CO2 + Glutaryl-CoA mitochondria + NADH in the cytosol. ODH2E, no gene assigned.

Genes: WP_228941357.1, WP_228941949.1, WP_228942906.1